Brevundimonas-naejangsanensis (paromita98/RECONSTRUCTION-OF-GENOME-SCALE-METABOLIC-MODEL): CDP-6-deoxy-D-gulose biosynthesis
Organism: Brevundimonas naejangsanensis
5 reactions.

reaction | equation | compartment | EC | gene rule | PMID
alpha-D-Glucose 1-phosphate 1,6-phosphomutase | Glucose-1-phosphate <-> D-glucose-6-phosphate | cytosol | 5.4.2.2, 2.7.5.1 | - | -
D-Ribose 1,5-phosphomutase | Ribose 1-phosphate <-> ribose-5-phosphate | cytosol | 5.4.2.2, 2.7.5.1 | - | -
alpha-D-Hexose 1-phosphate 1,6-phosphomutase | alpha-D-Hexose 1-phosphate <-> alpha-D-Hexose 6-phosphate | cytosol | 5.4.2.2, 2.7.5.1 | - | -
alpha-D-glucose 1,6-phosphomutase | Glucose-1-phosphate <-> beta-D-Glucose 6-phosphate | cytosol | 5.4.2.2, 2.7.5.1 | - | -
D-Ribose 1,5-phosphomutase | Ribose 1-phosphate <-> alpha-D-Ribose 5-phosphate | cytosol | 5.4.2.2, 2.7.5.1 | - | -